One carbon pool by folate in Acidaminococcus fermentans (strain ATCC 25085 / DSM 20731 / VR4)
Subsystem of Path2Models BMID000000141191, a genome-scale metabolic model of Acidaminococcus fermentans (strain ATCC 25085 / DSM 20731 / VR4). It holds 25 reactions and 27 genes.
The model assigns no subsystems; reactions are grouped by the KEGG pathway of their KEGG reaction, so a group may be only a fragment of its pathway. Arrows are two-way because the pipeline did not curate directions.

1. 5,10-methylenetetrahydrofolate,NADPH:dUMP C-methyltransferase (MNXR16754_i), EC 2.1.1.148
   H(+) + (6R)-5,10-methylenetetrahydrofolate + dUMP + NADPH ⇌ dTMP + NADP(+) + (6S)-5,6,7,8-tetrahydrofolate  (intracellular)
   Genes: thyX [Acfer_0723] or MetaCyc_GHUL_767_MONOMER
   KEGG R06613

2. 5,10-Methylenetetrahydrofolate:dUMP C-methyltransferase (MNXR5095_i), EC 2.1.1.45
   (6R)-5,10-methylenetetrahydrofolate + dUMP ⇌ dTMP + dihydrofolate(2-)  (intracellular)
   KEGG R02101

3. 5,6,7,8-tetrahydrofolate:NADP+ oxidoreductase (MNXR1561_i), EC 1.5.1.3
   H(+) + dihydrofolate(2-) + NADPH ⇌ NADP(+) + (6S)-5,6,7,8-tetrahydrofolate  (intracellular)
   KEGG R00939

4. 5-methyltetrahydrofolate:NADP+ oxidoreductase (MNXR3645_i), EC 1.5.1.20, 1.7.99.5
   H(+) + (6R)-5,10-methylenetetrahydrofolate + NADPH ⇌ 5-methyltetrahydrofolate(2-) + NADP(+)  (intracellular)
   Genes: ACFER_RS09470 [Acfer_1852]
   KEGG R01224

5. 5-Methyltetrahydrofolate:L-homocysteine S-methyltransferase (MNXR3495_i), EC 2.1.1.13, 2.1.1.14
   L-methionine zwitterion + (6S)-5,6,7,8-tetrahydrofolate ⇌ homocysteine zwitterion + 5-methyltetrahydrofolate(2-)  (intracellular)
   Genes: ACFER_RS09460 [Acfer_1850] or ACFER_RS00890 [Acfer_0167] or mmuM [Acfer_1365] or MetaCyc_GHUL_175_MONOMER or MetaCyc_GHUL_1602_MONOMER
   KEGG R00946

6. 5-methyltetrahydrofolate:NAD+ oxidoreductase (MNXR3644_i), EC 1.5.1.20
   H(+) + NADH(2-) + (6R)-5,10-methylenetetrahydrofolate ⇌ 5-methyltetrahydrofolate(2-) + NAD(+)  (intracellular)
   Genes: ACFER_RS09470 [Acfer_1852] or MetaCyc_GHUL_1925_MONOMER
   KEGG R07168

7. 5-methyltetrahydrofolate:ferredoxin oxidoreductase (MNXR8683_i), EC 1.5.7.1
   2 H(+) + 2 reduced ferredoxin + (6R)-5,10-methylenetetrahydrofolate ⇌ 2 oxidized ferredoxin + 5-methyltetrahydrofolate(2-)  (intracellular)
   Genes: ACFER_RS09470 [Acfer_1852]
   KEGG R01217

8. Trimethylsulfonium:tetrahydrofolate N-methyltransferase (MNXR15078_i), EC 2.1.1.19
   H(+) + 5-methyltetrahydrofolate(2-) + dimethyl sulfide ⇌ trimethylsulfonium + (6S)-5,6,7,8-tetrahydrofolate  (intracellular)
   KEGG R02573

9. 10-Formyltetrahydrofolate:5'-phosphoribosylglycinamide formyltransferase (MNXR2551_i), EC 2.1.2.2
   H(+) + N(2)-formyl-N(1)-(5-phospho-D-ribosyl)glycinamide(2-) + (6S)-5,6,7,8-tetrahydrofolate ⇌ 10-formyltetrahydrofolate(2-) + N(1)-(5-phospho-D-ribosyl)glycinamide(1-)  (intracellular)
   Genes: purN [Acfer_1278] or ACFER_RS01240 [Acfer_0236] or ACFER_RS06510 [Acfer_1277] or ACFER_RS06830 [Acfer_1342] or MetaCyc_GHUL_1333_MONOMER
   KEGG R04325

10. 10-Formyltetrahydrofolate:5'-phosphoribosyl-5-amino-4-imidazolecarboxamide formyltransferase (MNXR588_i), EC 2.1.2.3
   10-formyltetrahydrofolate(2-) + 5-amino-1-(5-phospho-D-ribosyl)imidazole-4-carboxamide(2-) ⇌ 5-formamido-1-(5-phospho-D-ribosyl)imidazole-4-carboxamide(2-) + (6S)-5,6,7,8-tetrahydrofolate  (intracellular)
   Genes: ACFER_RS06510 [Acfer_1277] or ACFER_RS06830 [Acfer_1342] or ACFER_RS01240 [Acfer_0236] or purN [Acfer_1278] or MetaCyc_GHUL_1397_MONOMER
   KEGG R04560

11. 5,10-Methylenetetrahydrofolate:glycine hydroxymethyltransferase (MNXR2619_i), EC 2.1.2.1
   (6R)-5,10-methylenetetrahydrofolate + H2O + glycine ⇌ L-serine + (6S)-5,6,7,8-tetrahydrofolate  (intracellular)
   Genes: glyA [Acfer_0426] or MetaCyc_GHUL_716_MONOMER or MetaCyc_GHUL_450_MONOMER
   KEGG R00945

12. 5-Formiminotetrahydrofolate:L-glutamate N-formiminotransferase (MNXR32839_i), EC 2.1.2.5, 4.3.1.4
   L-glutamate + 5-formimidoyltetrahydrofolate(2-) ⇌ N-formimidoyl-L-glutamate(1-) + (6S)-5,6,7,8-tetrahydrofolate  (intracellular)
   Genes: ftcD [Acfer_0235]
   KEGG R02287

13. R04326 (MNXR15637_i), EC 2.1.2.2
   H2O + N(1)-(5-phospho-D-ribosyl)glycinamide(1-) + (6R)-5,10-methenyltetrahydrofolate ⇌ 2 H(+) + N(2)-formyl-N(1)-(5-phospho-D-ribosyl)glycinamide(2-) + (6S)-5,6,7,8-tetrahydrofolate  (intracellular)
   Genes: purN [Acfer_1278]
   KEGG R04326

14. 5-Formyltetrahydrofolate:L-glutamate N-formiminotransferase (MNXR59457_i), EC 2.1.2.5
   H(+) + N-formyl-L-glutamate(2-) + (6S)-5,6,7,8-tetrahydrofolate ⇌ L-glutamate + 5-Formyltetrahydrofolate  (intracellular)
   Genes: ftcD [Acfer_0235]
   KEGG R03189

15. 5-Formyltetrahydrofolate cyclo-ligase (ADP-forming) (MNXR55443_i), EC 6.3.3.2
   H(+) + ATP + 5-Formyltetrahydrofolate ⇌ H(+) + (6R)-5,10-methenyltetrahydrofolate + ADP + phosphate  (intracellular)
   Genes: ACFER_RS11445 [Acfer_1523]
   KEGG R02301

16. 5,10-Methenyltetrahydrofolate 5-hydrolase (decyclizing) (MNXR3641_i), EC 3.5.4.9, 6.3.4.3
   H2O + (6R)-5,10-methenyltetrahydrofolate ⇌ H(+) + 10-formyltetrahydrofolate(2-)  (intracellular)
   Genes: ACFER_RS00645 [Acfer_0120] or MetaCyc_GHUL_127_MONOMER or MetaCyc_GHUL_247_MONOMER
   KEGG R01655

17. 10-Formyltetrahydrofolate:L-methionyl-tRNA N-formyltransferase (MNXR55425_i), EC 2.1.2.9
   (6S)-5,6,7,8-tetrahydrofolate + N-formylmethionyl-tRNA(fMet) ⇌ 10-formyltetrahydrofolate(2-) + Met-tRNA(Met)  (intracellular)
   Genes: fmt [Acfer_0311]
   KEGG R03940

18. Formate:tetrahydrofolate ligase (ADP-forming) (MNXR2319_i), EC 3.5.4.9, 6.3.4.3
   ATP + formate + (6S)-5,6,7,8-tetrahydrofolate ⇌ 10-formyltetrahydrofolate(2-) + ADP + phosphate  (intracellular)
   Genes: ACFER_RS01240 [Acfer_0236] or ACFER_RS06510 [Acfer_1277] or purN [Acfer_1278] or ACFER_RS06830 [Acfer_1342] or MetaCyc_GHUL_246_MONOMER
   KEGG R00943

19. 10-Formyltetrahydrofolate amidohydrolase (MNXR2317_i), EC 3.5.1.10
   H2O + 10-formyltetrahydrofolate(2-) ⇌ H(+) + formate + (6S)-5,6,7,8-tetrahydrofolate  (intracellular)
   KEGG R00944

20. 5-Formiminotetrahydrofolate:glycine N-formiminotransferase (MNXR6198_i), EC 2.1.2.4
   glycine + 5-formimidoyltetrahydrofolate(2-) ⇌ N-formimidoylglycine zwitterion + (6S)-5,6,7,8-tetrahydrofolate  (intracellular)
   Genes: ftcD [Acfer_0235] or MetaCyc_GHUL_1500_MONOMER
   KEGG R02729

21. 5,10-Methylenetetrahydrofolate:D-alanine 2-hydroxymethyltransferase (MNXR14750_i), EC 2.1.2.7
   D-alanine zwitterion + (6R)-5,10-methylenetetrahydrofolate + H2O ⇌ 2-methylserine zwitterion + (6S)-5,6,7,8-tetrahydrofolate  (intracellular)
   Genes: glyA [Acfer_0426]
   KEGG R01225

22. S-aminomethyldihydrolipoylprotein:(6S)-tetrahydrofolate aminomethyltransferase (ammonia-forming) (MNXR55550_i), EC 2.1.2.10
   NH4(+) + dihydrolipoylprotein + (6R)-5,10-methylenetetrahydrofolate ⇌ (6S)-5,6,7,8-tetrahydrofolate + S(8)-aminomethyldihydrolipoylprotein  (intracellular)
   Genes: glyA [Acfer_0426]
   KEGG R04125

23. 5,10-methylenetetrahydrofolate:NADP+ oxidoreductase (MNXR3642_i), EC 1.5.1.5
   (6R)-5,10-methylenetetrahydrofolate + NADP(+) ⇌ (6R)-5,10-methenyltetrahydrofolate + NADPH  (intracellular)
   Genes: ACFER_RS00645 [Acfer_0120] or MetaCyc_GHUL_127_MONOMER
   KEGG R01220

24. 5,10-methylenetetrahydrofolate:NAD+ oxidoreductase (MNXR3643_i), EC 1.5.1.15, 1.5.1.5
   (6R)-5,10-methylenetetrahydrofolate + NAD(+) ⇌ NADH(2-) + (6R)-5,10-methenyltetrahydrofolate  (intracellular)
   Genes: ACFER_RS00645 [Acfer_0120] or MetaCyc_GHUL_127_MONOMER
   KEGG R01218

25. 5-Formiminotetrahydrofolate ammonia-lyase (cyclizing) (MNXR2315_i), EC 4.3.1.4
   2 H(+) + 5-formimidoyltetrahydrofolate(2-) ⇌ NH4(+) + (6R)-5,10-methenyltetrahydrofolate  (intracellular)
   Genes: MetaCyc_GHUL_245_MONOMER or MetaCyc_GHUL_247_MONOMER
   KEGG R02302